# Fatty acid biosynthesis - Pantoea sp. PSNIH2
KEGG pathway panp00061
Organism: Pantoea sp. PSNIH2 (Prokaryotes > Bacteria > Enterobacteria > Pantoea)
The steps and any description are KEGG's general ones. This genome's genes are matched to them by orthology.
Class: Metabolism > Lipid metabolism

## Fatty acid biosynthesis, elongation (module M00083, complete in this genome)
1) Acetyl-[acyl-carrier protein] + Malonyl-[acyl-carrier protein] => Acetoacetyl-[acp]. Acetyl-[acyl-carrier protein] + Malonyl-[acyl-carrier protein] <=> Acetoacetyl-[acp] + CO2 + Acyl-carrier protein (R04355, EC 2.3.1.179, 2.3.1.41). Catalysed by 3-oxoacyl-[acyl-carrier-protein] synthase I: PSNIH2_04070; 3-oxoacyl-[acyl-carrier-protein] synthase II: PSNIH2_10260.
2) Acetoacetyl-[acp] <=> (3R)-3-Hydroxybutanoyl-[acyl-carrier protein]. (3R)-3-Hydroxybutanoyl-[acyl-carrier protein] + NADP+ <=> Acetoacetyl-[acp] + NADPH + H+ (R04533, EC 1.1.1.100). Catalysed by 3-oxoacyl-[acyl-carrier protein] reductase: fabG (PSNIH2_10270), PSNIH2_10630.
3) (3R)-3-Hydroxybutanoyl-[acyl-carrier protein] <=> But-2-enoyl-[acyl-carrier protein]. (3R)-3-Hydroxybutanoyl-[acyl-carrier protein] <=> But-2-enoyl-[acyl-carrier protein] + H2O (R04428, EC 4.2.1.59). Catalysed by 3-hydroxyacyl-[acyl-carrier protein] dehydratase / trans-2-decenoyl-[acyl-carrier protein] isomerase: PSNIH2_10855; 3-hydroxyacyl-[acyl-carrier-protein] dehydratase: PSNIH2_13970.
4) But-2-enoyl-[acyl-carrier protein] <=> Butyryl-[acp]. Butyryl-[acp] + NAD+ <=> But-2-enoyl-[acyl-carrier protein] + NADH + H+ (R04429, EC 1.3.1.9). Catalysed by enoyl-[acyl-carrier protein] reductase I: PSNIH2_07720. Alternatively: Butyryl-[acp] + NADP+ <=> But-2-enoyl-[acyl-carrier protein] + NADPH + H+ (R04430, EC 1.3.1.10). Catalysed by enoyl-[acyl-carrier protein] reductase I: PSNIH2_07720.
5) Butyryl-[acp] + Malonyl-[acyl-carrier protein] => 3-Oxohexanoyl-[acp]. Butyryl-[acp] + Malonyl-[acyl-carrier protein] <=> 3-Oxohexanoyl-[acp] + CO2 + Acyl-carrier protein (R04952, EC 2.3.1.179, 2.3.1.41). Catalysed by 3-oxoacyl-[acyl-carrier-protein] synthase I: PSNIH2_04070; 3-oxoacyl-[acyl-carrier-protein] synthase II: PSNIH2_10260.
6) 3-Oxohexanoyl-[acp] <=> (3R)-3-Hydroxyhexanoyl-[acyl-carrier protein]. (3R)-3-Hydroxyhexanoyl-[acyl-carrier protein] + NADP+ <=> 3-Oxohexanoyl-[acp] + NADPH + H+ (R04953, EC 1.1.1.100). Catalysed by 3-oxoacyl-[acyl-carrier protein] reductase: fabG, PSNIH2_10630.
7) (3R)-3-Hydroxyhexanoyl-[acyl-carrier protein] <=> trans-Hex-2-enoyl-[acp]. (3R)-3-Hydroxyhexanoyl-[acyl-carrier protein] <=> trans-Hex-2-enoyl-[acp] + H2O (R04954, EC 4.2.1.59). Catalysed by 3-hydroxyacyl-[acyl-carrier protein] dehydratase / trans-2-decenoyl-[acyl-carrier protein] isomerase: PSNIH2_10855; 3-hydroxyacyl-[acyl-carrier-protein] dehydratase: PSNIH2_13970.
8) trans-Hex-2-enoyl-[acp] <=> Hexanoyl-[acp]. Hexanoyl-[acp] + NAD+ <=> trans-Hex-2-enoyl-[acp] + NADH + H+ (R04955, EC 1.3.1.9). Catalysed by enoyl-[acyl-carrier protein] reductase I: PSNIH2_07720. Alternatively: Hexanoyl-[acp] + NADP+ <=> trans-Hex-2-enoyl-[acp] + NADPH + H+ (R04956, EC 1.3.1.10). Catalysed by enoyl-[acyl-carrier protein] reductase I: PSNIH2_07720.
9) Hexanoyl-[acp] + Malonyl-[acyl-carrier protein] => 3-Oxooctanoyl-[acp]. Hexanoyl-[acp] + Malonyl-[acyl-carrier protein] <=> 3-Oxooctanoyl-[acp] + CO2 + Acyl-carrier protein (R04957, EC 2.3.1.179, 2.3.1.41). Catalysed by 3-oxoacyl-[acyl-carrier-protein] synthase I: PSNIH2_04070; 3-oxoacyl-[acyl-carrier-protein] synthase II: PSNIH2_10260.
10) 3-Oxooctanoyl-[acp] <=> (3R)-3-Hydroxyoctanoyl-[acyl-carrier protein]. (3R)-3-Hydroxyoctanoyl-[acyl-carrier protein] + NADP+ <=> 3-Oxooctanoyl-[acp] + NADPH + H+ (R04536, EC 1.1.1.100). Catalysed by 3-oxoacyl-[acyl-carrier protein] reductase: fabG, PSNIH2_10630.
11) (3R)-3-Hydroxyoctanoyl-[acyl-carrier protein] <=> trans-Oct-2-enoyl-[acp]. (3R)-3-Hydroxyoctanoyl-[acyl-carrier protein] <=> trans-Oct-2-enoyl-[acp] + H2O (R04537, EC 4.2.1.59). Catalysed by 3-hydroxyacyl-[acyl-carrier protein] dehydratase / trans-2-decenoyl-[acyl-carrier protein] isomerase: PSNIH2_10855; 3-hydroxyacyl-[acyl-carrier-protein] dehydratase: PSNIH2_13970.
12) trans-Oct-2-enoyl-[acp] <=> Octanoyl-[acp]. Octanoyl-[acp] + NAD+ <=> trans-Oct-2-enoyl-[acp] + NADH + H+ (R04958, EC 1.3.1.9). Catalysed by enoyl-[acyl-carrier protein] reductase I: PSNIH2_07720. Alternatively: Octanoyl-[acp] + NADP+ <=> trans-Oct-2-enoyl-[acp] + NADPH + H+ (R04959, EC 1.3.1.10). Catalysed by enoyl-[acyl-carrier protein] reductase I: PSNIH2_07720.
13) Octanoyl-[acp] + Malonyl-[acyl-carrier protein] => 3-Oxodecanoyl-[acp]. Octanoyl-[acp] + Malonyl-[acyl-carrier protein] <=> 3-Oxodecanoyl-[acp] + CO2 + Acyl-carrier protein (R04960, EC 2.3.1.179, 2.3.1.41). Catalysed by 3-oxoacyl-[acyl-carrier-protein] synthase I: PSNIH2_04070; 3-oxoacyl-[acyl-carrier-protein] synthase II: PSNIH2_10260.
14) 3-Oxodecanoyl-[acp] <=> (3R)-3-Hydroxydecanoyl-[acyl-carrier protein]. (3R)-3-Hydroxydecanoyl-[acyl-carrier protein] + NADP+ <=> 3-Oxodecanoyl-[acp] + NADPH (R04534, EC 1.1.1.100). Catalysed by 3-oxoacyl-[acyl-carrier protein] reductase: fabG, PSNIH2_10630.
15) (3R)-3-Hydroxydecanoyl-[acyl-carrier protein] <=> trans-Dec-2-enoyl-[acp]. (3R)-3-Hydroxydecanoyl-[acyl-carrier protein] <=> trans-Dec-2-enoyl-[acp] + H2O (R04535, EC 4.2.1.59). Catalysed by 3-hydroxyacyl-[acyl-carrier protein] dehydratase / trans-2-decenoyl-[acyl-carrier protein] isomerase: PSNIH2_10855; 3-hydroxyacyl-[acyl-carrier-protein] dehydratase: PSNIH2_13970.
16) trans-Dec-2-enoyl-[acp] <=> Decanoyl-[acp]. Decanoyl-[acp] + NAD+ <=> trans-Dec-2-enoyl-[acp] + NADH + H+ (R04961, EC 1.3.1.9). Catalysed by enoyl-[acyl-carrier protein] reductase I: PSNIH2_07720. Alternatively: Decanoyl-[acp] + NADP+ <=> trans-Dec-2-enoyl-[acp] + NADPH + H+ (R04962, EC 1.3.1.10). Catalysed by enoyl-[acyl-carrier protein] reductase I: PSNIH2_07720.
17) Decanoyl-[acp] + Malonyl-[acyl-carrier protein] => 3-Oxododecanoyl-[acp]. Decanoyl-[acp] + Malonyl-[acyl-carrier protein] <=> 3-Oxododecanoyl-[acp] + CO2 + Acyl-carrier protein (R04963, EC 2.3.1.179, 2.3.1.41). Catalysed by 3-oxoacyl-[acyl-carrier-protein] synthase I: PSNIH2_04070; 3-oxoacyl-[acyl-carrier-protein] synthase II: PSNIH2_10260.
18) 3-Oxododecanoyl-[acp] <=> (3R)-3-Hydroxydodecanoyl-[acyl-carrier protein]. (3R)-3-Hydroxydodecanoyl-[acyl-carrier protein] + NADP+ <=> 3-Oxododecanoyl-[acp] + NADPH + H+ (R04964, EC 1.1.1.100). Catalysed by 3-oxoacyl-[acyl-carrier protein] reductase: fabG, PSNIH2_10630.
19) (3R)-3-Hydroxydodecanoyl-[acyl-carrier protein] <=> trans-Dodec-2-enoyl-[acp]. (3R)-3-Hydroxydodecanoyl-[acyl-carrier protein] <=> trans-Dodec-2-enoyl-[acp] + H2O (R04965, EC 4.2.1.59). Catalysed by 3-hydroxyacyl-[acyl-carrier protein] dehydratase / trans-2-decenoyl-[acyl-carrier protein] isomerase: PSNIH2_10855; 3-hydroxyacyl-[acyl-carrier-protein] dehydratase: PSNIH2_13970.
20) trans-Dodec-2-enoyl-[acp] <=> Dodecanoyl-[acyl-carrier protein]. Dodecanoyl-[acyl-carrier protein] + NAD+ <=> trans-Dodec-2-enoyl-[acp] + NADH + H+ (R04724, EC 1.3.1.9). Catalysed by enoyl-[acyl-carrier protein] reductase I: PSNIH2_07720. Alternatively: Dodecanoyl-[acyl-carrier protein] + NADP+ <=> trans-Dodec-2-enoyl-[acp] + NADPH + H+ (R04725, EC 1.3.1.10). Catalysed by enoyl-[acyl-carrier protein] reductase I: PSNIH2_07720.
21) Dodecanoyl-[acyl-carrier protein] + Malonyl-[acyl-carrier protein] => 3-Oxotetradecanoyl-[acp]. Dodecanoyl-[acyl-carrier protein] + Malonyl-[acyl-carrier protein] <=> 3-Oxotetradecanoyl-[acp] + CO2 + Acyl-carrier protein (R04726, EC 2.3.1.179, 2.3.1.41). Catalysed by 3-oxoacyl-[acyl-carrier-protein] synthase I: PSNIH2_04070; 3-oxoacyl-[acyl-carrier-protein] synthase II: PSNIH2_10260.
22) 3-Oxotetradecanoyl-[acp] <=> (3R)-3-Hydroxytetradecanoyl-[acyl-carrier protein]. (3R)-3-Hydroxytetradecanoyl-[acyl-carrier protein] + NADP+ <=> 3-Oxotetradecanoyl-[acp] + NADPH + H+ (R04566, EC 1.1.1.100). Catalysed by 3-oxoacyl-[acyl-carrier protein] reductase: fabG, PSNIH2_10630.
23) (3R)-3-Hydroxytetradecanoyl-[acyl-carrier protein] <=> trans-Tetradec-2-enoyl-[acp]. (3R)-3-Hydroxytetradecanoyl-[acyl-carrier protein] <=> trans-Tetradec-2-enoyl-[acp] + H2O (R04568, EC 4.2.1.59). Catalysed by 3-hydroxyacyl-[acyl-carrier protein] dehydratase / trans-2-decenoyl-[acyl-carrier protein] isomerase: PSNIH2_10855; 3-hydroxyacyl-[acyl-carrier-protein] dehydratase: PSNIH2_13970.
24) trans-Tetradec-2-enoyl-[acp] <=> Tetradecanoyl-[acp]. Tetradecanoyl-[acp] + NAD+ <=> trans-Tetradec-2-enoyl-[acp] + NADH + H+ (R04966, EC 1.3.1.9). Catalysed by enoyl-[acyl-carrier protein] reductase I: PSNIH2_07720. Alternatively: Tetradecanoyl-[acp] + NADP+ <=> trans-Tetradec-2-enoyl-[acp] + NADPH + H+ (R04967, EC 1.3.1.10). Catalysed by enoyl-[acyl-carrier protein] reductase I: PSNIH2_07720.
25) Tetradecanoyl-[acp] + Malonyl-[acyl-carrier protein] => 3-Oxohexadecanoyl-[acp]. Tetradecanoyl-[acp] + Malonyl-[acyl-carrier protein] <=> 3-Oxohexadecanoyl-[acp] + CO2 + Acyl-carrier protein (R04968, EC 2.3.1.179, 2.3.1.41). Catalysed by 3-oxoacyl-[acyl-carrier-protein] synthase I: PSNIH2_04070; 3-oxoacyl-[acyl-carrier-protein] synthase II: PSNIH2_10260.
26) 3-Oxohexadecanoyl-[acp] <=> (3R)-3-Hydroxypalmitoyl-[acyl-carrier protein]. (3R)-3-Hydroxypalmitoyl-[acyl-carrier protein] + NADP+ <=> 3-Oxohexadecanoyl-[acp] + NADPH + H+ (R04543, EC 1.1.1.100). Catalysed by 3-oxoacyl-[acyl-carrier protein] reductase: fabG, PSNIH2_10630.
27) (3R)-3-Hydroxypalmitoyl-[acyl-carrier protein] <=> trans-Hexadec-2-enoyl-[acp]. (3R)-3-Hydroxypalmitoyl-[acyl-carrier protein] <=> trans-Hexadec-2-enoyl-[acp] + H2O (R04544, EC 4.2.1.59). Catalysed by 3-hydroxyacyl-[acyl-carrier protein] dehydratase / trans-2-decenoyl-[acyl-carrier protein] isomerase: PSNIH2_10855; 3-hydroxyacyl-[acyl-carrier-protein] dehydratase: PSNIH2_13970.
28) trans-Hexadec-2-enoyl-[acp] <=> Hexadecanoyl-[acp]. Hexadecanoyl-[acp] + NAD+ <=> trans-Hexadec-2-enoyl-[acp] + NADH + H+ (R04969, EC 1.3.1.9). Catalysed by enoyl-[acyl-carrier protein] reductase I: PSNIH2_07720. Alternatively: Hexadecanoyl-[acp] + NADP+ <=> trans-Hexadec-2-enoyl-[acp] + NADPH + H+ (R04970, EC 1.3.1.10). Catalysed by enoyl-[acyl-carrier protein] reductase I: PSNIH2_07720.

## Fatty acid biosynthesis, initiation (module M00082, complete in this genome)
1) Acetyl-CoA <=> Malonyl-CoA. ATP + Acetyl-CoA + HCO3- <=> ADP + Orthophosphate + Malonyl-CoA (R00742, EC 6.4.1.2). Catalysed by acetyl-CoA carboxylase, biotin carboxylase subunit: PSNIH2_16200; acetyl-CoA carboxylase carboxyl transferase subunit alpha: PSNIH2_13945; acetyl-CoA carboxylase carboxyl transferase subunit beta: PSNIH2_04125; acetyl-CoA carboxylase biotin carboxyl carrier protein: PSNIH2_16195.
2) Malonyl-CoA => Malonyl-[acyl-carrier protein]. Malonyl-CoA + Acyl-carrier protein <=> CoA + Malonyl-[acyl-carrier protein] (R01626, EC 2.3.1.39). Catalysed by [acyl-carrier-protein] S-malonyltransferase: PSNIH2_10275, PSNIH2_10570.
3) From the substrate of step 1: Acetyl-CoA => Acetyl-[acyl-carrier protein]. Reaction R01624. No gene is listed for this step.
4) Acetyl-[acyl-carrier protein] + Malonyl-[acyl-carrier protein] => Acetoacetyl-[acp]. Reaction R04355 (PSNIH2_04070, PSNIH2_10260), as in step 1 of module M00083.
- Alternative to steps 3-4: Acetyl-CoA + Malonyl-[acyl-carrier protein] => Acetoacetyl-[acp]. Acetyl-CoA + Malonyl-[acyl-carrier protein] <=> Acetoacetyl-[acp] + CoA + CO2 (R10707, EC 2.3.1.180). Catalysed by 3-oxoacyl-[acyl-carrier-protein] synthase III: PSNIH2_10280.

## Further reactions
- Hexadecanoic acid => Palmitoyl-CoA. ATP + Hexadecanoic acid + CoA <=> AMP + Palmitoyl-CoA + Diphosphate (R01280, EC 6.2.1.3). Catalysed by long-chain-fatty-acid---CoA ligase: PSNIH2_07185.
- Acyl-[acyl-carrier protein] + Malonyl-[acyl-carrier protein] => 3-Oxoacyl-[acyl-carrier protein]. Acyl-[acyl-carrier protein] + Malonyl-[acyl-carrier protein] <=> 3-Oxoacyl-[acyl-carrier protein] + CO2 + Acyl-carrier protein (R02768, EC 2.3.1.179, 2.3.1.41). Catalysed by 3-oxoacyl-[acyl-carrier-protein] synthase I: PSNIH2_04070; 3-oxoacyl-[acyl-carrier-protein] synthase II: PSNIH2_10260.
- 3-Oxoacyl-[acyl-carrier protein] <=> (3R)-3-Hydroxyacyl-[acyl-carrier protein]. (3R)-3-Hydroxyacyl-[acyl-carrier protein] + NADP+ <=> 3-Oxoacyl-[acyl-carrier protein] + NADPH + H+ (R02767, EC 1.1.1.100). Catalysed by 3-oxoacyl-[acyl-carrier protein] reductase: fabG, PSNIH2_10630.
- (3R)-3-Hydroxyacyl-[acyl-carrier protein] <=> trans-2,3-Dehydroacyl-[acyl-carrier protein]. (3R)-3-Hydroxyacyl-[acyl-carrier protein] <=> trans-2,3-Dehydroacyl-[acyl-carrier protein] + H2O (R10208, EC 4.2.1.59). Catalysed by 3-hydroxyacyl-[acyl-carrier protein] dehydratase / trans-2-decenoyl-[acyl-carrier protein] isomerase: PSNIH2_10855; 3-hydroxyacyl-[acyl-carrier-protein] dehydratase: PSNIH2_13970.
- trans-2,3-Dehydroacyl-[acyl-carrier protein] <=> Acyl-[acyl-carrier protein]. Acyl-[acyl-carrier protein] + NAD+ <=> trans-2,3-Dehydroacyl-[acyl-carrier protein] + NADH + H+ (R01403, EC 1.3.1.9). Catalysed by enoyl-[acyl-carrier protein] reductase I: PSNIH2_07720.
- trans-2,3-Dehydroacyl-[acyl-carrier protein] <=> Acyl-[acyl-carrier protein]. Acyl-[acyl-carrier protein] + NADP+ <=> trans-2,3-Dehydroacyl-[acyl-carrier protein] + NADPH + H+ (R01404, EC 1.3.1.10). Catalysed by enoyl-[acyl-carrier protein] reductase I: PSNIH2_07720.
- Hexadecanoyl-[acp] + Malonyl-[acyl-carrier protein] => 3-Oxostearoyl-[acp]. Hexadecanoyl-[acp] + Malonyl-[acyl-carrier protein] <=> 3-Oxostearoyl-[acp] + Acyl-carrier protein + CO2 (R07762, EC 2.3.1.179, 2.3.1.41). Catalysed by 3-oxoacyl-[acyl-carrier-protein] synthase I: PSNIH2_04070; 3-oxoacyl-[acyl-carrier-protein] synthase II: PSNIH2_10260.
- 3-Oxostearoyl-[acp] <=> (3R)-3-Hydroxyoctadecanoyl-[acyl-carrier protein]. 3-Oxostearoyl-[acp] + NADPH + H+ <=> (3R)-3-Hydroxyoctadecanoyl-[acyl-carrier protein] + NADP+ (R07763, EC 1.1.1.100). Catalysed by 3-oxoacyl-[acyl-carrier protein] reductase: fabG, PSNIH2_10630.
- (3R)-3-Hydroxyoctadecanoyl-[acyl-carrier protein] <=> (2E)-Octadecenoyl-[acp]. (3R)-3-Hydroxyoctadecanoyl-[acyl-carrier protein] <=> (2E)-Octadecenoyl-[acp] + H2O (R07764, EC 2.3.1.-, 4.2.1.-). Catalysed by 3-hydroxyacyl-[acyl-carrier-protein] dehydratase: PSNIH2_13970.
- (2E)-Octadecenoyl-[acp] <=> Octadecanoyl-[acyl-carrier protein]. (2E)-Octadecenoyl-[acp] + NADH + H+ <=> Octadecanoyl-[acyl-carrier protein] + NAD+ (R07765, EC 1.3.1.9). Catalysed by enoyl-[acyl-carrier protein] reductase I: PSNIH2_07720.
- trans-Dec-2-enoyl-[acp] <=> cis-Dec-3-enoyl-[acp] (R07639, EC 5.3.3.14). Catalysed by 3-hydroxyacyl-[acyl-carrier protein] dehydratase / trans-2-decenoyl-[acyl-carrier protein] isomerase: PSNIH2_10855.
- Long-chain fatty acid => Long-chain acyl-CoA. ATP + Long-chain fatty acid + CoA <=> AMP + Diphosphate + Long-chain acyl-CoA (R00390, EC 6.2.1.3). Catalysed by long-chain-fatty-acid---CoA ligase: PSNIH2_07185.

## Other genes on the map
- PSNIH2_10265: acyl carrier protein [K02078]
- PSNIH2_10620: acyl carrier protein [K02078]

## Modules complete in this genome
- beta-Oxidation, acyl-CoA synthesis (M00086)
- Fatty acid biosynthesis, initiation (M00082)
- Fatty acid biosynthesis, elongation (M00083)
